Pyrimidine synthesis in Streptococcus pyogenes ATCC 10782
Subsystem of AGORA2 Streptococcus pyogenes ATCC 10782, a genome-scale metabolic model of Streptococcus pyogenes ATCC 10782, version 2.01. It holds 23 reactions and 15 genes.

- 2 ATP + L-glutamine + H2O + Bicarbonate → 2 ADP + Carbamoyl phosphate + L-glutamate + 2 H+ + phosphate in the cytosol. Carbamoyl-Phosphate Synthase (Glutamine-Hydrolysing) (EC 6.3.5.5), encoded by HMPREF0841_RS03675 and HMPREF0841_RS03670. Rhea 18636; KEGG R00575; MetaNetX MNXR96485.
- L-aspartate + Carbamoyl phosphate → N-Carbamoyl-L-aspartate + H+ + phosphate in the cytosol. aspartate carbamoyltransferase (EC 2.1.3.2), encoded by HMPREF0841_RS03665. Rhea 20016; KEGG R01397; MetaNetX MNXR96080.
- (S)-dihydroorotate + H2O ⇌ N-Carbamoyl-L-aspartate + H+ in the cytosol. Dihydroorotase (EC 3.5.2.3), encoded by HMPREF0841_RS03980. Rhea 24299; KEGG R01993; MetaNetX MNXR97428.
- ATP + L-glutamine + H2O + UTP → ADP + CTP + L-glutamate + 2 H+ + phosphate in the cytosol. CTP Synthase (Glutamine) (EC 6.3.4.2), encoded by HMPREF0841_RS07715. Rhea 26429; KEGG R00573; MetaNetX MNXR96945.
- (S)-dihydroorotate + Ubiquinone-8 → Orotate + Ubiquinol-8 in the cytosol. dihydoorotic acid dehydrogenase (quinone8) (EC 1.3.5.2), encoded by HMPREF0841_RS05890 and unknown gene. MetaNetX MNXR68704.
- Orotate + 5-Phospho-alpha-D-ribose 1-diphosphate → Orotidine 5-phosphate + Diphosphate in the cytosol. Orotidine-5-phosphate pyrophosphate phosphoribosyltransferase (EC 2.4.2.10), encoded by HMPREF0841_RS03955. MetaNetX MNXR69599.
- H+ + Orotidine 5-phosphate → CO2 + UMP in the cytosol. Orotidine-5-Phosphate Decarboxylase (EC 4.1.1.23), encoded by HMPREF0841_RS03950. Rhea 11599; KEGG R00965; MetaNetX MNXR102190.
- (S)-dihydroorotate + Menaquinone 8 → Menaquinol 8 + Orotate in the cytosol. dihydroorotic acid (menaquinone-8) (EC 1.3.5.2), encoded by unknown gene and HMPREF0841_RS05890. MetaNetX MNXR26702.
- ATP + Uridine → ADP + H+ + UMP in the cytosol. Uridine Kinase (ATP:Uridine) (EC 2.7.1.213, 2.7.1.48), encoded by HMPREF0841_RS05680. KEGG R00964; MetaNetX MNXR105162.
- Cytidine + dCTP → CMP + dCDP + H+ in the cytosol. cytidine kinase (dCTP:Cytidine) (EC 2.7.1.48), encoded by HMPREF0841_RS05680. MetaNetX MNXR73903.
- Cytidine + dUTP → CMP + dUDP + H+ in the cytosol. cytidine kinase (dUTP:Cytidine) (EC 2.7.1.48), encoded by HMPREF0841_RS05680. MetaNetX MNXR73904.
- Cytidine + dATP → CMP + dADP + H+ in the cytosol. cytidine kinase (dATP:Cytidine) (EC 2.7.1.48), encoded by HMPREF0841_RS05680. MetaNetX MNXR59265.
- Cytidine + dGTP → CMP + dGDP + H+ in the cytosol. cytidine kinase (dGTP:Cytidine) (EC 2.7.1.48), encoded by HMPREF0841_RS05680. MetaNetX MNXR73843.
- Cytidine + dTTP → CMP + dTDP + H+ in the cytosol. cytidine kinase (dTTP:Cytidine) (EC 2.7.1.48), encoded by HMPREF0841_RS05680. MetaNetX MNXR73844.
- GTP + Uridine → GDP + H+ + UMP in the cytosol. uridine kinase (GTP:Uridine) (EC 2.7.1.48), encoded by HMPREF0841_RS05680. KEGG R00968; MetaNetX MNXR105163.
- ITP(3-) + Uridine → H+ + IDP(3-) + UMP in the cytosol. uridine kinase (ITP:Uridine) (EC 2.7.1.48), encoded by HMPREF0841_RS05680. KEGG R00970; MetaNetX MNXR105164.
- Uridine + UTP → H+ + UDP + UMP in the cytosol. uridine kinase (UTP:Uridine) (EC 2.7.1.48), encoded by HMPREF0841_RS05680. MetaNetX MNXR73712.
- dCTP + Uridine → dCDP + H+ + UMP in the cytosol. uridine kinase (dCTP:Uridine) (EC 2.7.1.48), encoded by HMPREF0841_RS05680. MetaNetX MNXR73895.
- dUTP + Uridine → dUDP + H+ + UMP in the cytosol. uridine kinase (dUTP:Uridine) (EC 2.7.1.48), encoded by HMPREF0841_RS05680. MetaNetX MNXR73896.
- dATP + Uridine → dADP + H+ + UMP in the cytosol. uridine kinase (dATP:Uridine) (EC 2.7.1.48), encoded by HMPREF0841_RS05680. MetaNetX MNXR59266.
- dGTP + Uridine → dGDP + H+ + UMP in the cytosol. uridine kinase (dGTP:Uridine) (EC 2.7.1.48), encoded by HMPREF0841_RS05680. MetaNetX MNXR73814.
- dTTP + Uridine → dTDP + H+ + UMP in the cytosol. uridine kinase (dTTP:Uridine) (EC 2.7.1.48), encoded by HMPREF0841_RS05680. MetaNetX MNXR73845.
- alpha-D-Ribose 5-phosphate + uracil ⇌ H2O + Pseudouridine 5-phosphate in the cytosol. yUMP synthetase (EC 4.2.1.70), encoded by (HMPREF0841_RS07750 and HMPREF0841_RS05015) or (HMPREF0841_RS02015 and unknown genes and (HMPREF0841_RS05565 or HMPREF0841_RS05765) and HMPREF0841_RS03650 and unknown gene). MetaNetX MNXR70083.